Organism: Mus musculus
Category: Metabolic

## Steps
1. NADH + Dihydroxyacetone phosphate + Hydrogen Ion => NAD + Glycerol 3-phosphate; catalyst: Glycerol-3-phosphate dehydrogenase [NAD(+)], cytoplasmic (Gpd1)
2. Octanoyl-CoA + Glycerol 3-phosphate => Coenzyme A + LPA(8:0/0:0); catalyst: Glycerol-3-phosphate acyltransferase 1, mitochondrial (Gpam)
3. Transport: LPA(8:0/0:0) [Mitochondrial Outer Membrane] => LPA(8:0/0:0) [Endoplasmic Reticulum Membrane]
4. LPA(8:0/0:0) + Palmityl-CoA => Coenzyme A + PA(8:0/16:0); catalyst: 1-acyl-sn-glycerol-3-phosphate acyltransferase beta (Agpat2)
5. Water + PA(8:0/16:0) => DG(8:0/16:0/0:0) + Phosphate; catalyst: Phosphatidate phosphatase LPIN1 (Lpin1)
6. Isooctadecanoyl-CoA + DG(8:0/16:0/0:0) => Coenzyme A + TG(8:0/16:0/i-18:0); catalyst: Diacylglycerol O-acyltransferase 1 (Dgat1)

## Linked pathways
Glycolysis via Dihydroxyacetone phosphate

## Proteins
Diacylglycerol O-acyltransferase 1 (Dgat1, Q9Z2A7); Glycerol-3-phosphate acyltransferase 1, mitochondrial (Gpam, Q61586); Phosphatidate phosphatase LPIN1 (Lpin1, Q91ZP3); 1-acyl-sn-glycerol-3-phosphate acyltransferase beta (Agpat2, Q8K3K7); Glycerol-3-phosphate dehydrogenase [NAD(+)], cytoplasmic (Gpd1, P13707)

## Metabolites
Coenzyme A; DG(8:0/16:0/0:0); Dihydroxyacetone phosphate; Glycerol 3-phosphate; Hydrogen Ion; Isooctadecanoyl-CoA; LPA(8:0/0:0); NAD; NADH; Octanoyl-CoA; PA(8:0/16:0); Palmityl-CoA; Phosphate; TG(8:0/16:0/i-18:0); Water

## Summary
A triglyceride (TG, triacylglycerol, TAG, or triacylglyceride) is an ester derived from glycerol and three fatty acids. Triglycerides are the main constituents of body fat in humans and other animals, as well as vegetable fat. They are also present in the blood to enable the bidirectional transference of adipose fat and blood glucose from the liver, and are a major component of human skin oils (Wikipedia). De novo biosynthesis of triglycerides is also known as the phosphatidic acid pathway, and it is mainly associated with the liver and adipose tissue. All membrane-localized enzymes are coloured dark green in the image. First, dihydroxyacetone phosphate (or glycerone phosphate) from glycolysis is used by the cytosolic enzyme glycerol-3-phosphate dehydrogenase [NAD(+)] to synthesize sn-glycerol 3-phosphate. Second, the mitochondrial outer membrane enzyme glycerol-3-phosphate acyltransferase esterifies an acyl-group to the sn-1 position of sn-glycerol 3-phosphate to form 1-acyl-sn-glycerol 3-phosphate (lysophosphatidic acid or LPA). The next three steps are localized to the endoplasmic reticulum membrane. The enzyme 1-acyl-sn-glycerol-3-phosphate acyltransferase converts LPA into phosphatidic acid (1,2-diacyl-sn-glycerol 3-phosphate) by esterifying an acyl-group to the sn-2 position of the glycerol backbone. Next, magnesium-dependent phosphatidate phosphatase catalyzes the conversion of phosphatidic acid into diacylglycerol. Last, the enzyme diacylglycerol O-acyltransferase synthesizes triacylglycerol from diacylglycerol and a fatty acyl-CoA.

Pathway: De Novo Triacylglycerol Biosynthesis TG(8:0/16:0/i-18:0) (SMP0102833, PW103873)